Reactions with no subsystem in an organism or community that the file does not name (part 1 of 3)
Subsystem of Prevotella_SEED_model (itsamit/BovineGut), a genome-scale metabolic model of an organism or community that the file does not name. It holds 372 reactions and 219 genes.

- 4-5-dihydroxy-2-3-pentanedione => in the cytosol_0. EX_cpd08636_b, no gene assigned.
- glycogen(n-1) => in the cytosol_0. EX_cpd15302_b, no gene assigned.
- Biomass => in the cytosol_0. EX_cpd11416_b, no gene assigned.
- H+ => in the extracellular_0. EX_cpd00067_b, no gene assigned. Closed in the default model.
- Adenosine => in the extracellular_0. EX_cpd00182_b, no gene assigned.
- Fumarate => in the extracellular_0. EX_cpd00106_b, no gene assigned.
- Succinate => in the extracellular_0. EX_cpd00036_b, no gene assigned.
- Pb => in the extracellular_0. EX_cpd04097_b, no gene assigned. Closed in the default model.
- Deoxyuridine => in the extracellular_0. EX_cpd00412_b, no gene assigned.
- L-Proline => in the extracellular_0. EX_cpd00129_b, no gene assigned. Closed in the default model.
- Na+ <=> in the extracellular_0. EX_cpd00971_b, no gene assigned.
- Cd2+ <=> in the extracellular_0. EX_cpd01012_b, no gene assigned.
- Inosine => in the extracellular_0. EX_cpd00246_b, no gene assigned.
- H2O => in the extracellular_0. EX_cpd00001_b, no gene assigned. Closed in the default model.
- Cytidine => in the extracellular_0. EX_cpd00367_b, no gene assigned.
- Cu2+ <=> in the extracellular_0. EX_cpd00058_b, no gene assigned.
- Thymidine => in the extracellular_0. EX_cpd00184_b, no gene assigned.
- chromate => in the extracellular_0. EX_cpd11595_b, no gene assigned. Closed in the default model.
- NH3 => in the extracellular_0. EX_cpd00013_b, no gene assigned. Closed in the default model.
- Deoxyadenosine => in the extracellular_0. EX_cpd00438_b, no gene assigned.
- Uridine => in the extracellular_0. EX_cpd00249_b, no gene assigned.
- D-Glucose => in the extracellular_0. EX_cpd00027_b, no gene assigned. Closed in the default model.
- Deoxycytidine => in the extracellular_0. EX_cpd00654_b, no gene assigned.
- Dulcose => in the extracellular_0. EX_cpd01171_b, no gene assigned.
- Xylose => in the extracellular_0. EX_cpd00154_b, no gene assigned.
- L-Aspartate => in the extracellular_0. EX_cpd00041_b, no gene assigned.
- Deoxyguanosine => in the extracellular_0. EX_cpd00277_b, no gene assigned.
- Glucuronate => in the extracellular_0. EX_cpd00164_b, no gene assigned.
- L-Asparagine => in the extracellular_0. EX_cpd00132_b, no gene assigned.
- Deoxyinosine => in the extracellular_0. EX_cpd03279_b, no gene assigned.
- D-Galacturonate => in the extracellular_0. EX_cpd00280_b, no gene assigned.
- Galactose => in the extracellular_0. EX_cpd00108_b, no gene assigned.
- Mg <=> in the extracellular_0. EX_cpd00254_b, no gene assigned.
- L-Lactate => in the extracellular_0. EX_cpd00159_b, no gene assigned.
- fe3 <=> in the extracellular_0. EX_cpd10516_b, no gene assigned.
- Guanosine => in the extracellular_0. EX_cpd00311_b, no gene assigned.
- Cl- <=> in the extracellular_0. EX_cpd00099_b, no gene assigned.
- Hg2+ <=> in the extracellular_0. EX_cpd00531_b, no gene assigned.
- Phosphate <=> in the extracellular_0. EX_cpd00009_b, no gene assigned.
- HYXN => in the extracellular_0. EX_cpd00226_b, no gene assigned.
- Sulfate <=> in the extracellular_0. EX_cpd00048_b, no gene assigned.
- O2 => in the extracellular_0. EX_cpd00007_b, no gene assigned. Closed in the default model.
- Uracil => in the extracellular_0. EX_cpd00092_b, no gene assigned.
- K+ <=> in the extracellular_0. EX_cpd00205_b, no gene assigned.
- L-Malate => in the extracellular_0. EX_cpd00130_b, no gene assigned.
- L-Lysine => in the extracellular_0. EX_cpd00039_b, no gene assigned.
- CO2 <=> in the extracellular_0. EX_cpd00011_b, no gene assigned.
- Co2+ <=> in the extracellular_0. EX_cpd00149_b, no gene assigned.
- Zn2+ <=> in the extracellular_0. EX_cpd00034_b, no gene assigned.
- Mn2+ <=> in the extracellular_0. EX_cpd00030_b, no gene assigned.
- Oxidized glutathione => in the extracellular_0. EX_cpd00111_b, no gene assigned.
- L-Phenylalanine => in the extracellular_0. EX_cpd00066_b, no gene assigned.
- ocdca => in the extracellular_0. EX_cpd01080_b, no gene assigned.
- L-Methionine => in the extracellular_0. EX_cpd00060_b, no gene assigned.
- Menaquinone 7 => in the extracellular_0. EX_cpd11606_b, no gene assigned.
- Myristic acid => in the extracellular_0. EX_cpd03847_b, no gene assigned. Closed in the default model.
- L-Arginine => in the extracellular_0. EX_cpd00051_b, no gene assigned.
- Ca2+ <=> in the extracellular_0. EX_cpd00063_b, no gene assigned.
- Putrescine => in the extracellular_0. EX_cpd00118_b, no gene assigned.
- H2S2O3 <=> in the extracellular_0. EX_cpd00268_b, no gene assigned.
- L-Tyrosine => in the extracellular_0. EX_cpd00069_b, no gene assigned.
- L-Isoleucine => in the extracellular_0. EX_cpd00322_b, no gene assigned.
- Folate => in the extracellular_0. EX_cpd00393_b, no gene assigned.
- Thiamine phosphate => in the extracellular_0. EX_cpd00793_b, no gene assigned.
- 4-Hydroxybenzoate => in the extracellular_0. EX_cpd00136_b, no gene assigned.
- Riboflavin => in the extracellular_0. EX_cpd00220_b, no gene assigned.
- Spermidine => in the extracellular_0. EX_cpd00264_b, no gene assigned. Closed in the default model.
- N2 <=> in the extracellular_0. EX_cpd00528_b, no gene assigned.
- Heme => in the extracellular_0. EX_cpd00028_b, no gene assigned. Closed in the default model.
- 4-Hydroxy-benzylalcohol => in the extracellular_0. EX_cpd15378_b, no gene assigned.
- ATP + CoA + fa6 => PPi + AMP + fa6coa in the cytosol_0. FACOAL160(ISO) (EC 6.2.1.3), encoded by fig|6666666.670881.peg.2608 or fig|6666666.670881.peg.1371 or fig|6666666.670881.peg.1372 or fig|6666666.670881.peg.481.
- CoA + 2 H+ + 14-methyl-pentadecanoyl-ACP <=> fa6coa + ACP in the cytosol_0. 14-methyl-pentadecanoyl-ACP:[acyl-carrier-protein] transferase (EC 2.3.1.0), encoded by fig|6666666.670881.peg.695.
- CoA + Myristoyl-ACP <=> Myristoyl-CoA + ACP in the cytosol_0. Acyl carrier protein acetyltransferase, encoded by fig|6666666.670881.peg.695.
- CoA + H+ + Octodecanoyl-ACP <=> strcoa + ACP in the cytosol_0. stearyl-ACP:[acyl-carrier-protein] transferase (EC 2.3.1.3), encoded by fig|6666666.670881.peg.695.
- 1-octadecanoyl-sn-glycerol 3-phosphate + strcoa + H+ => 1,2-dioctadecanoyl-sn-glycerol 3-phosphate + CoA in the cytosol_0. stearoyl-1-acylglycerol-3-phosphate O-acyltransferase (EC 2.3.1.51), encoded by unknown gene.
- CTP + 1,2-dioctadecanoyl-sn-glycerol 3-phosphate <=> PPi + H+ + CDP-1,2-dioctadecanoylglycerol in the cytosol_0. CDP-diacylglycerol synthetase (n-C18:0) (EC 2.7.7.41), encoded by fig|6666666.670881.peg.42.
- L-Serine + CDP-1,2-dioctadecanoylglycerol => CMP + 2 H+ + phosphatidylserine dioctadecanoyl in the cytosol_0. Phosphatidylserine syntase (n-C18:0) (EC 2.7.8.8), encoded by fig|6666666.670881.peg.1996.
- 2 H+ + phosphatidylserine dioctadecanoyl <=> CO2 + phosphatidylethanolamine dioctadecanoyl in the cytosol_0. Phosphatidylserine decarboxylase (n-C18:0) (EC 4.1.1.65), encoded by fig|6666666.670881.peg.1997.
- 0.010648 Isoheptadecanoylcardiolipin (B. subtilis) + 0.010648 Phosphatidylglycerol dioctadecanoyl + 0.010648 Diisoheptadecanoylphosphatidylethanolamine + 0.127801 L-Methionine + 0.00309647 Cl- + 0.00309647 Mg + 0.00309647 FAD + 0.0761465 L-Cysteine + 0.00309647 NADP + 0.010648 Anteisoheptadecanoylcardiolipin (B. subtilis) + 0.010648 Stearoylcardiolipin (B. subtilis) + DNA replication + 0.154519 L-Phenylalanine + 0.00309647 NAD + 0.0472019 L-Tryptophan + 0.00309647 Tetrahydrofolate + 0.00309647 CoA + 0.0792636 L-Histidine + 0.0908319 UTP + 0.0160207 dATP + 0.00309647 Spermidine + 0.211073 L-Threonine + Protein biosynthesis + 0.00309647 S-Adenosyl-L-methionine + 0.00309647 Pyridoxal phosphate + 0.010648 phosphatidylethanolamine dioctadecanoyl + 0.0160207 dGTP + 0.00309647 Ubiquinone-8 + 0.219088 L-Glutamine + 0.0160207 TTP + 0.375389 L-Leucine + 0.00309647 Zn2+ + 0.120677 L-Tyrosine + 0.00309647 K+ + 0.00309647 Putrescine + 0.00309647 TPP + 0.352233 L-Valine + 0.00309647 Co2+ + 0.00309647 Heme + 0.0250106 core oligosaccharide lipid A + 0.0160207 dCTP + 40.1102 ATP + RNA transcription + 0.00309647 Menaquinone 8 + 0.179456 L-Serine + 0.00309647 Ca2+ + 0.00309647 Fe2+ + 0.00309647 Siroheme + 0.0250106 Bactoprenyl diphosphate + 0.50987 Glycine + 0.246697 L-Arginine + 0.010648 Dianteisoheptadecanoylphosphatidylglycerol + 0.010648 Dianteisoheptadecanoylphosphatidylethanolamine + 0.0841036 CTP + 0.010648 Diisoheptadecanoylphosphatidylglycerol + 0.00309647 5-Methyltetrahydrofolate + 0.00309647 Riboflavin + 0.241799 L-Isoleucine + 0.200831 L-Aspartate + 0.00309647 GSH + 0.00309647 Sulfate + 0.00309647 Calomide + 0.00309647 2-Demethylmenaquinone 8 + 0.184355 L-Proline + 0.00309647 Cu2+ + 0.00309647 10-Formyltetrahydrofolate + 0.0250106 Peptidoglycan polymer (n subunits) + 0.00309647 ACP + 0.427934 L-Alanine + 0.00309647 fe3 => Biomass + 0.00309647 Cobinamide + 0.484601 PPi + 39.9969 Phosphate + 40 ADP + 0.00309647 Dimethylbenzimidazole + 0.00309647 apo-ACP + 0.0250106 Peptidoglycan polymer (n-1 subunits) + 40 H+ in the cytosol_0. GramNegativeBiomass auto biomass, no gene assigned.
- Undecaprenyl-diphospho-N-acetylmuramoyl--N-acetylglucosamine-L-ala-D-glu-meso-2-6-diaminopimeloyl-D-ala-D-ala + Peptidoglycan polymer (n-1 subunits) <=> Bactoprenyl diphosphate + Peptidoglycan polymer (n subunits) in the cytosol_0. Peptidoglycan subunit synthesis, encoded by fig|6666666.670881.peg.726.
- 0.0145 tcam + 0.016 glycerol teichoic acid (n=45), linked, unsubstituted + 0.0112 glycerol teichoic acid (n=45), linked, D-ala substituted + 0.00808 glycerol teichoic acid (n=45), linked, glucose substituted + 0.453 Peptidoglycan polymer (n subunits) <=> Cell wall of B. subtilis + 0.48828 Peptidoglycan polymer (n-1 subunits) in the cytosol_0. Cell wall biosynthesis, no gene assigned.
- Prenol-45n teichoic acid + Peptidoglycan polymer (n-1 subunits) <=> H+ + Undecaprenylphosphate + glycerol teichoic acid (n=45), linked, unsubstituted in the cytosol_0. Teichoic acid (unsubstituted) export (EC 3.6.3.40), no gene assigned.
- 0.167 Lipoteichoic acid content + 1.25e-05 tcam + 0.000168 Peptidoglycan polymer (n subunits) + 1.99e-05 glycerol teichoic acid (n=45), linked, unsubstituted + 1.44e-05 glycerol teichoic acid (n=45), linked, D-ala substituted + 1.07e-05 glycerol teichoic acid (n=45), linked, glucose substituted <=> Gram positive cell wall + 0.000213 Peptidoglycan polymer (n-1 subunits) in the cytosol_0. Gram positive cell wall biosynthesis, no gene assigned.
- CoA + 2 H+ + 13-methyl-tetra-decanoyl-ACP <=> fa3coa + ACP in the cytosol_0. 13-methyl-tetra-decanoyl-ACP:[acyl-carrier-protein] transferase (EC 2.3.1.0), encoded by fig|6666666.670881.peg.695.
- 2-Methylbutyryl-CoA + ACP <=> CoA + H+ + 2-methylbutyryl-ACP in the cytosol_0. 2-methylbutanoyl-CoA:[acyl-carrier-protein] transferase (EC 2.3.1.0), encoded by fig|6666666.670881.peg.695.
- Malonyl-acyl-carrierprotein- + 2-methylbutyryl-ACP => CO2 + ACP + 4-methyl-3-oxo-hexanoyl-ACP in the cytosol_0. 4-methyl-3-oxo-hexanoyl-ACP:malonyl-[acyl-carrier-protein] C-acyltransferase (decarboxylating) (EC 2.3.1.0), encoded by fig|6666666.670881.peg.2679 and fig|6666666.670881.peg.3071.
- Isobutyryl-CoA + ACP <=> CoA + H+ + isobutyryl-ACP in the cytosol_0. 2-methylpropionyl-CoA:[acyl-carrier-protein] transferase (EC 2.3.1.0), encoded by fig|6666666.670881.peg.695.
- Malonyl-acyl-carrierprotein- + isobutyryl-ACP => CO2 + ACP + 4-methyl-3-oxo-pentanoyl-ACP in the cytosol_0. 2-methylpropionyl-ACP:malonyl-[acyl-carrier-protein] C-acyltransferase (decarboxylating) (EC 2.3.1.0), encoded by fig|6666666.670881.peg.2679 and fig|6666666.670881.peg.3071.
- CoA + 2 H+ + 14-methyl-hexa-decanoyl-ACP <=> fa12coa + ACP in the cytosol_0. 14-methyl-hexa-decanoyl-ACP:[acyl-carrier-protein] transferase (EC 2.3.1.0), encoded by fig|6666666.670881.peg.695.
- Glycerol-3-phosphate + fa12coa => CoA + 1-anteisoheptadecanoyl-sn-glycerol 3-phosphate in the cytosol_0. anteisoheptadecanoyl-glycerol-3-phosphate O-acyltransferase (EC 2.3.1.15), encoded by unknown gene.
- fa12coa + 1-anteisoheptadecanoyl-sn-glycerol 3-phosphate => CoA + H+ + 1,2-dianteisoheptadecanoyl-sn-glycerol 3-phosphate in the cytosol_0. anteisoheptadecanoyl-1-acylglycerol-3-phosphate O-acyltransferase (EC 2.3.1.51), encoded by unknown gene.
- CTP + 1,2-dianteisoheptadecanoyl-sn-glycerol 3-phosphate <=> PPi + H+ + CDP-1,2-dianteisoheptadecanoylglycerol in the cytosol_0. anteisoheptadecanoyl-phosphatidate cytidylyltransferase (EC 2.7.7.41), encoded by fig|6666666.670881.peg.42.
- L-Serine + CDP-1,2-dianteisoheptadecanoylglycerol => CMP + 2 H+ + Dianteisoheptadecanoylphosphatidylserine in the cytosol_0. anteisoheptadecanoyl-CDPdiacylglycerol-serine O-phosphatidyltransferase (EC 2.7.8.8), encoded by fig|6666666.670881.peg.1996.
- 2 H+ + Dianteisoheptadecanoylphosphatidylserine <=> CO2 + Dianteisoheptadecanoylphosphatidylethanolamine in the cytosol_0. anteisoheptadecanoyl-phosphatidylserine decarboxylase (EC 4.1.1.65), encoded by fig|6666666.670881.peg.1997.
- Glycerol-3-phosphate + CDP-1,2-dianteisoheptadecanoylglycerol => Dianteisoheptadecanoylphosphatidylglycerophosphate + CMP in the cytosol_0. anteisoheptadecanoyl-CDPdiacylglycerol:sn-glycerol-3-phosphate 3-phosphatidyltransferase (EC 2.7.8.5), encoded by unknown gene.
- H2O + Dianteisoheptadecanoylphosphatidylglycerophosphate => Phosphate + Dianteisoheptadecanoylphosphatidylglycerol + H+ in the cytosol_0. anteisoheptadecanoyl-Phosphatidylglycerophosphate phosphohydrolase (EC 3.1.3.27), encoded by unknown gene.
- 2 Dianteisoheptadecanoylphosphatidylglycerol => Anteisoheptadecanoylcardiolipin (B. subtilis) + Glycerol in the cytosol_0. anteisoheptadecanoyl-cardiolipin synthase, encoded by unknown gene.
- H+ + Glycerol-3-phosphate + Glycerol => Glycerophosphoglycerol + H2O in the cytosol_0. Glycerophosphodiester phosphodiesterase (Glycerophosphoglycerol) (EC 3.1.4.46), encoded by unknown gene.
- H+ + ocdca + Glycerophosphoglycerol => H2O + 1-Acyl-sn-glycero-3-phosphoglycerol octadecanoyl in the cytosol_0. Lysophospholipase L1 (2-acylglycerophosphoglycerol, n-C18:0) (periplasm) (EC 3.1.1.5), encoded by unknown gene.
- ocdca + H+ + 1-Acyl-sn-glycero-3-phosphoglycerol octadecanoyl => H2O + Phosphatidylglycerol dioctadecanoyl in the cytosol_0. Phospholipase A2 (phosphatidylglycerol, n-C18:0) (periplasm) (EC 3.1.1.4), encoded by unknown gene.
- 2 Phosphatidylglycerol dioctadecanoyl => Stearoylcardiolipin (B. subtilis) + Glycerol in the cytosol_0. stearoyl-cardiolipin synthase, encoded by unknown gene.
- CoA + 2 H+ + 12-methyl-tetra-decanoyl-ACP <=> fa4coa + ACP in the cytosol_0. 12-methyl-tetra-decanoyl-ACP:[acyl-carrier-protein] transferase (EC 2.3.1.0), encoded by fig|6666666.670881.peg.695.
- CoA + 2 H+ + 12-methyl-tridecanoyl-ACP <=> fa1coa + ACP in the cytosol_0. 12-methyl-tridecanoyl-ACP:[acyl-carrier-protein] transferase (EC 2.3.1.0), encoded by fig|6666666.670881.peg.695.
- CoA + 2 H+ + 15-methyl-hexa-decanoyl-ACP <=> fa11coa + ACP in the cytosol_0. 15-methyl-hexa-decanoyl-ACP:[acyl-carrier-protein] transferase (EC 2.3.1.0), encoded by fig|6666666.670881.peg.695.
- fa11coa + Glycerol-3-phosphate => 1-isoheptadecanoyl-sn-glycerol 3-phosphate + CoA in the cytosol_0. isoheptadecanoyl-glycerol-3-phosphate O-acyltransferase (EC 2.3.1.15), encoded by unknown gene.
- 1-isoheptadecanoyl-sn-glycerol 3-phosphate + fa11coa => 1,2-diisoheptadecanoyl-sn-glycerol 3-phosphate + CoA + H+ in the cytosol_0. isoheptadecanoyl-1-acylglycerol-3-phosphate O-acyltransferase (EC 2.3.1.51), encoded by unknown gene.
- CTP + 1,2-diisoheptadecanoyl-sn-glycerol 3-phosphate <=> PPi + H+ + CDP-1,2-diisoheptadecanoylglycerol in the cytosol_0. isoheptadecanoyl-phosphatidate cytidylyltransferase (EC 2.7.7.41), encoded by fig|6666666.670881.peg.42.
- L-Serine + CDP-1,2-diisoheptadecanoylglycerol => CMP + 2 H+ + Diisoheptadecanoylphosphatidylserine in the cytosol_0. isoheptadecanoyl-CDPdiacylglycerol-serine O-phosphatidyltransferase (EC 2.7.8.8), encoded by fig|6666666.670881.peg.1996.
- 2 H+ + Diisoheptadecanoylphosphatidylserine <=> CO2 + Diisoheptadecanoylphosphatidylethanolamine in the cytosol_0. isoheptadecanoyl-phosphatidylserine decarboxylase (EC 4.1.1.65), encoded by fig|6666666.670881.peg.1997.
- CDP-1,2-diisoheptadecanoylglycerol + Glycerol-3-phosphate => Diisoheptadecanoylphosphatidylglycerophosphate + CMP in the cytosol_0. isoheptadecanoyl-CDPdiacylglycerol:sn-glycerol-3-phosphate 3-phosphatidyltransferase (EC 2.7.8.5), encoded by unknown gene.
- H2O + Diisoheptadecanoylphosphatidylglycerophosphate => Diisoheptadecanoylphosphatidylglycerol + Phosphate + H+ in the cytosol_0. isoheptadecanoyl-Phosphatidylglycerophosphate phosphohydrolase (EC 3.1.3.27), encoded by unknown gene.
- 2 Diisoheptadecanoylphosphatidylglycerol => Glycerol + Isoheptadecanoylcardiolipin (B. subtilis) in the cytosol_0. isoheptadecanoyl-cardiolipin synthase, encoded by unknown gene.
- Isovaleryl-CoA + ACP <=> CoA + H+ + isovaleryl-ACP in the cytosol_0. 3-methylbutanoyl-CoA:[acyl-carrier-protein] transferase (EC 2.3.1.0), encoded by fig|6666666.670881.peg.695.
- Malonyl-acyl-carrierprotein- + isovaleryl-ACP => CO2 + ACP + 5-methyl-3-oxo-hexanoyl-ACP in the cytosol_0. 3-methylbutanoyl-ACP:malonyl-[acyl-carrier-protein] C-acyltransferase (decarboxylating) (EC 2.3.1.0), encoded by fig|6666666.670881.peg.2679 and fig|6666666.670881.peg.3071.
- CO2 + ACP + 2 NADP + Myristoyl-ACP + H2O => Dodecanoyl-ACP + 2 NADPH + 2 H+ + Malonyl-acyl-carrierprotein- in the cytosol_0. fatty-acyl-ACP synthase (n-C14:0ACP), mitochondrial, encoded by unknown gene.
- Malonyl-acyl-carrierprotein- + 7-methyl-octanoyl-ACP => CO2 + ACP + 9-methyl-3-oxo-decanoyl-ACP in the cytosol_0. 7-methyl-octanoyl-ACP:malonyl-[acyl-carrier-protein] C-acyltransferase (decarboxylating) (EC 2.3.1.0), encoded by fig|6666666.670881.peg.3071 and fig|6666666.670881.peg.2679.
- PPi + AMP + H+ + Myristoyl-ACP <=> ATP + Myristic acid + ACP in the cytosol_0. myristate-[acyl-carrier-protein] ligase (EC 6.2.1.20), no gene assigned.
- 9-methyl-3-oxo-decanoyl-ACP + NADPH + H+ => 9-methyl-3-hydroxy-decanoyl-ACP + NADP in the cytosol_0. 9-methyl-3-oxo-decanoyl-ACP:NADP+ oxidoreductase (EC 1.1.1.0), encoded by unknown gene.
- 9-methyl-3-hydroxy-decanoyl-ACP => 9-methyl-trans-dec-2-enoyl-ACP + H2O in the cytosol_0. 9-methyl-3-hydroxy-decanoyl-ACP hydro-lyase (EC 4.2.1.0), encoded by unknown gene.
- NADH + 9-methyl-trans-dec-2-enoyl-ACP + H+ => NAD + 9-methyl-decanoyl-ACP in the cytosol_0. 9-methyl-trans-dec-2-enoyl-ACP:NAD+ oxidoreductase (A-specific) (EC 1.3.1.0), encoded by unknown gene.
- Malonyl-acyl-carrierprotein- + 9-methyl-decanoyl-ACP => CO2 + ACP + 11-methyl-3-oxo-dodecanoyl-ACP in the cytosol_0. 9-methyl-decanoyl-ACP:malonyl-[acyl-carrier-protein] C-acyltransferase (decarboxylating) (EC 2.3.1.0), encoded by fig|6666666.670881.peg.2679 and fig|6666666.670881.peg.3071.
- H+ + NADPH + 11-methyl-3-oxo-dodecanoyl-ACP => NADP + 11-methyl-3-hydroxy-dodecanoyl-ACP in the cytosol_0. 11-methyl-3-oxo-dodecanoyl-ACP:NADP+ oxidoreductase (EC 1.1.1.0), encoded by unknown gene.
- 11-methyl-3-hydroxy-dodecanoyl-ACP => H2O + 11-methyl-trans-dodec-2-enoyl-ACP in the cytosol_0. 11-methyl-3-hydroxy-dodecanoyl-ACP hydro-lyase (EC 4.2.1.0), encoded by unknown gene.
- NADH + H+ + 11-methyl-trans-dodec-2-enoyl-ACP => NAD + 11-methyl-dodecanoyl-ACP in the cytosol_0. 11-methyl-trans-dodec-2-enoyl-ACP:NAD+ oxidoreductase (A-specific) (EC 1.3.1.0), encoded by unknown gene.
- Malonyl-acyl-carrierprotein- + 11-methyl-dodecanoyl-ACP => CO2 + ACP + 13-methyl-3-oxo-tetra-decanoyl-ACP in the cytosol_0. 11-methyl-dodecanoyl-ACP:malonyl-[acyl-carrier-protein] C-acyltransferase (decarboxylating) (EC 2.3.1.0), encoded by fig|6666666.670881.peg.3071 and fig|6666666.670881.peg.2679.
- 13-methyl-3-oxo-tetra-decanoyl-ACP + NADPH + H+ => 13-methyl-3-hydroxy-tetra-decanoyl-ACP + NADP in the cytosol_0. 13-methyl-3-oxo-tetra-decanoyl-ACP:NADP+ oxidoreductase (EC 1.1.1.0), encoded by unknown gene.
- 13-methyl-3-hydroxy-tetra-decanoyl-ACP => H2O + 13-methyl-trans-tetra-dec-2-enoyl-ACP in the cytosol_0. 13-methyl-3-hydroxy-tetra-decanoyl-ACP hydro-lyase (EC 4.2.1.0), encoded by unknown gene.
- 13-methyl-trans-tetra-dec-2-enoyl-ACP + NADH + H+ => 13-methyl-tetra-decanoyl-ACP + NAD in the cytosol_0. 13-methyl-trans-tetra-dec-2-enoyl-ACP:NAD+ oxidoreductase (A-specific) (EC 1.3.1.0), encoded by unknown gene.
- Malonyl-acyl-carrierprotein- + 13-methyl-tetra-decanoyl-ACP => CO2 + ACP + 15-methyl-3-oxo-hexa-decanoyl-ACP in the cytosol_0. 13-methyl-tetra-decanoyl-ACP:malonyl-[acyl-carrier-protein] C-acyltransferase (decarboxylating) (EC 2.3.1.0), encoded by fig|6666666.670881.peg.3071 and fig|6666666.670881.peg.2679.
- 15-methyl-3-oxo-hexa-decanoyl-ACP + NADPH + H+ => 15-methyl-3-hydroxy-hexa-decanoyl-ACP + NADP in the cytosol_0. 15-methyl-3-oxo-hexa-decanoyl-ACP:NADP+ oxidoreductase (EC 1.1.1.0), encoded by unknown gene.
- 15-methyl-3-hydroxy-hexa-decanoyl-ACP => 15-methyl-trans-hexa-dec-2-enoyl-ACP + H2O in the cytosol_0. 15-methyl-3-hydroxy-hexa-decanoyl-ACP hydro-lyase (EC 4.2.1.0), encoded by unknown gene.
- NADH + 15-methyl-trans-hexa-dec-2-enoyl-ACP + H+ => 15-methyl-hexa-decanoyl-ACP + NAD in the cytosol_0. 15-methyl-trans-hexa-dec-2-enoyl-ACP:NAD+ oxidoreductase (A-specific) (EC 1.3.1.0), encoded by unknown gene.
- Malonyl-acyl-carrierprotein- + 6-methyl-octanoyl-ACP => CO2 + ACP + 8-methyl-3-oxo-decanoyl-ACP in the cytosol_0. 6-methyl-octanoyl-ACP:malonyl-[acyl-carrier-protein] C-acyltransferase (decarboxylating) (EC 2.3.1.0), encoded by fig|6666666.670881.peg.3071 and fig|6666666.670881.peg.2679.
- 8-methyl-3-oxo-decanoyl-ACP + H+ + NADPH => 8-methyl-3-hydroxy-decanoyl-ACP + NADP in the cytosol_0. 8-methyl-3-oxo-decanoyl-ACP:NADP+ oxidoreductase (EC 1.1.1.0), encoded by unknown gene.
- 8-methyl-3-hydroxy-decanoyl-ACP => 8-methyl-trans-dec-2-enoyl-ACP + H2O in the cytosol_0. 8-methyl-3-hydroxy-decanoyl-ACP hydro-lyase (EC 4.2.1.0), encoded by unknown gene.
- H+ + 8-methyl-trans-dec-2-enoyl-ACP + NADH => 8-methyl-decanoyl-ACP + NAD in the cytosol_0. 8-methyl-trans-dec-2-enoyl-ACP:NAD+ oxidoreductase (A-specific) (EC 1.3.1.0), encoded by unknown gene.
- Malonyl-acyl-carrierprotein- + 8-methyl-decanoyl-ACP => CO2 + ACP + 10-methyl-3-oxo-dodecanoyl-ACP in the cytosol_0. 8-methyl-decanoyl-ACP:malonyl-[acyl-carrier-protein] C-acyltransferase (decarboxylating) (EC 2.3.1.0), encoded by fig|6666666.670881.peg.2679 and fig|6666666.670881.peg.3071.
- 10-methyl-3-oxo-dodecanoyl-ACP + H+ + NADPH => 10-methyl-3-hydroxy-dodecanoyl-ACP + NADP in the cytosol_0. 10-methyl-3-oxo-dodecanoyl-ACP:NADP+ oxidoreductase (EC 1.1.1.0), encoded by unknown gene.
- 10-methyl-3-hydroxy-dodecanoyl-ACP => H2O + 10-methyl-trans-dodec-2-enoyl-ACP in the cytosol_0. 10-methyl-3-hydroxy-dodecanoyl-ACP hydro-lyase (EC 4.2.1.0), encoded by unknown gene.
- H+ + 10-methyl-trans-dodec-2-enoyl-ACP + NADH => NAD + 10-methyl-dodecanoyl-ACP in the cytosol_0. 10-methyl-trans-dodec-2-enoyl-ACP:NAD+ oxidoreductase (A-specific) (EC 1.3.1.0), encoded by unknown gene.
- Malonyl-acyl-carrierprotein- + 10-methyl-dodecanoyl-ACP => CO2 + ACP + 12-methyl-3-oxo-tetra-decanoyl-ACP in the cytosol_0. 10-methyl-dodecanoyl-ACP:malonyl-[acyl-carrier-protein] C-acyltransferase (decarboxylating) (EC 2.3.1.0), encoded by fig|6666666.670881.peg.2679 and fig|6666666.670881.peg.3071.
- 12-methyl-3-oxo-tetra-decanoyl-ACP + H+ + NADPH => 12-methyl-3-hydroxy-tetra-decanoyl-ACP + NADP in the cytosol_0. 12-methyl-3-oxo-tetra-decanoyl-ACP:NADP+ oxidoreductase (EC 1.1.1.0), encoded by unknown gene.
- 12-methyl-3-hydroxy-tetra-decanoyl-ACP => 12-methyl-trans-tetra-dec-2-enoyl-ACP + H2O in the cytosol_0. 12-methyl-3-hydroxy-tetra-decanoyl-ACP hydro-lyase (EC 4.2.1.0), encoded by unknown gene.
- NADH + 12-methyl-trans-tetra-dec-2-enoyl-ACP + H+ => NAD + 12-methyl-tetra-decanoyl-ACP in the cytosol_0. 12-methyl-trans-tetra-dec-2-enoyl-ACP:NAD+ oxidoreductase (A-specific) (EC 1.3.1.0), encoded by unknown gene.
- Malonyl-acyl-carrierprotein- + 12-methyl-tetra-decanoyl-ACP => CO2 + ACP + 14-methyl-3-oxo-hexa-decanoyl-ACP in the cytosol_0. 12-methyl-tetra-decanoyl-ACP:malonyl-[acyl-carrier-protein] C-acyltransferase (decarboxylating) (EC 2.3.1.0), encoded by fig|6666666.670881.peg.3071 and fig|6666666.670881.peg.2679.
- H+ + NADPH + 14-methyl-3-oxo-hexa-decanoyl-ACP => NADP + 14-methyl-3-hydroxy-hexa-decanoyl-ACP in the cytosol_0. 14-methyl-3-oxo-hexa-decanoyl-ACP:NADP+ oxidoreductase (EC 1.1.1.0), encoded by unknown gene.
- 14-methyl-3-hydroxy-hexa-decanoyl-ACP => H2O + 14-methyl-trans-hexa-dec-2-enoyl-ACP in the cytosol_0. 14-methyl-3-hydroxy-hexa-decanoyl-ACP hydro-lyase (EC 4.2.1.0), encoded by unknown gene.
- H+ + NADH + 14-methyl-trans-hexa-dec-2-enoyl-ACP => NAD + 14-methyl-hexa-decanoyl-ACP in the cytosol_0. 14-methyl-trans-hexa-dec-2-enoyl-ACP:NAD+ oxidoreductase (A-specific) (EC 1.3.1.0), encoded by unknown gene.
- Malonyl-acyl-carrierprotein- + 4-methyl-pentanoyl-ACP => CO2 + ACP + 6-methyl-3-oxo-heptanoyl-ACP in the cytosol_0. 4-methyl-pentanoyl-ACP:malonyl-[acyl-carrier-protein] C-acyltransferase (decarboxylating) (EC 2.3.1.0), encoded by fig|6666666.670881.peg.2679 and fig|6666666.670881.peg.3071.
- Malonyl-acyl-carrierprotein- + 6-methyl-heptanoyl-ACP => CO2 + ACP + 8-methyl-3-oxo-nonanoyl-ACP in the cytosol_0. 6-methyl-heptanoyl-ACP:malonyl-[acyl-carrier-protein] C-acyltransferase (decarboxylating) (EC 2.3.1.0), encoded by fig|6666666.670881.peg.2679 and fig|6666666.670881.peg.3071.